One subsystem of Gut microbiome atlas model msp_0275, a genome-scale metabolic model of Prevotella stercorea (metagenomic species pangenome msp_0275): 3 reactions.
The model file names no subsystems; reactions are grouped by the subsystem or pathway that their identifiers have in BiGG, VMH, KEGG or MetaCyc, so a group may be only a fragment of its pathway.

1. L-threo-3-Methylaspartate carboxy-aminomethylmutase, EC 5.4.99.1
   L-threo-3-Methylaspartate ⇌ L-Glutamate  (cytosol)

2. cis-Aconitate carboxy-lyase, EC 4.1.1.6
   H+ + cis-Aconitate → CO2 + Itaconate  (cytosol)

3. Succinyl-CoA:citramalate CoA-transferase, EC 2.8.3.7
   Succinyl-CoA + Itaconate ⇌ Succinate + Itaconyl-CoA  (cytosol)

Subsystem: C5-Branched dibasic acid metabolism